One subsystem of AGORA2 Yersinia pseudotuberculosis B 7194, a genome-scale metabolic model of Yersinia pseudotuberculosis B 7194, version 2.01: 29 reactions and 30 genes.

- Aldophosphamide + H+ + NADH <=> Alcophosphamide + NAD+ in the cytosol. alcophosphamide:NAD+ oxidoreductase, encoded by QZ34_RS17665 or WP_038822770.1 or WP_032466505.1.
- N(alpha)-Benzyloxycarbonyl-L-leucine + H2O + H+ <=> Hydroxymethylbenzene|Phenylcarbinol|Phenylmethanol|Benzenemethanol|alpha-Hydroxytoluene|Benzyl alcohol + CO2 + L-leucine in the cytosol. N(alpha)-Benzyloxycarbonyl-L-leucine urethanehydrolase, encoded by hutG [WP_011192373.1] or QZ34_RS19515.
- H2O + NAD+ + o-Formylbenzoic acid <=> 2 H+ + NADH + Phthalate in the cytosol. 2-carboxybenzaldehyde dehydrogenase, encoded by EL213_RS06985 [WP_002209726.1] or asd [WP_002209507.1] or QZ34_RS06545.
- Cyclohexylamine + H2O + O2 => Cyclohexanone + Hydrogen peroxide + Ammonium in the cytosol. Cyclohexylamine:oxygen oxidoreductase (deaminating), encoded by QZ34_RS06655 or WP_002217781.1.
- cis-3-Chloro-2-propene-1-ol + NAD+ <=> cis-3-Chloroallyl aldehyde + H+ + NADH in the cytosol. cis-3-Chloro-2-propene-1-ol:NAD+ oxidoreductase, encoded by QZ34_RS17665 or WP_038822770.1 or WP_032466505.1.
- Cephalosporin C + H2O <=> Acetate + Deacetylcephalosporin C + H+ in the cytosol. Cephalosporin-C acetylhdrolase, encoded by EL213_RS19575 [WP_012104340.1].
- Dichloromethane + H2O <=> 2 Hydrochloric Acid + formaldehyde in the cytosol. Dichloromethane chloride-lyase (chloride-hydrolysing), encoded by QZ34_RS14780 or WP_038823254.1 or cyaB [WP_002210782.1] or QZ34_RS04040 or QZ34_RS19305.
- formaldehyde + Mycothiol + NAD+ <=> H+ + NADH + S-Formylmycothiol in the cytosol. formaldehyde:NAD+ oxidoreductase (mycothiol-formylating), encoded by asd [WP_002209507.1] or EL213_RS06985 [WP_002209726.1] or QZ34_RS06545.
- 5-Deoxy-5-fluorocytidine + H2O + H+ <=> 5-Deoxy-5-fluorouridine + Ammonium in the cytosol. 5-deoxy-5-fluorocytidine aminohydrolase, encoded by QZ34_RS07255.
- 5-Fluorodeoxyuridine + ATP <=> 5-Fluorodeoxyuridine monophosphate + ADP in the cytosol. ATP:5-fluorodeoxyuridine 5-phosphotransferase, encoded by cysC [WP_002209388.1].
- Fluoroacetaldehyde + H2O + NAD+ <=> Fluoroacetate + 2 H+ + NADH in the cytosol. fluoroacetaldehyde:NAD+ oxidoreductase, encoded by astD [WP_024063229.1].
- 5-Fluorouracil + H+ + 5-Phospho-alpha-D-ribose 1-diphosphate <=> 5-Fluorouridine monophosphate + Diphosphate in the cytosol. 5-fluorouridine monophosphate:diphosphate phospho-alpha-D-ribosyl-transferase, encoded by QZ34_RS12625 or purF [WP_002209733.1].
- ATP + Guanidinoethyl methyl phosphate <=> ADP + H+ + N-Phosphoguanidinoethyl methyl phosphate in the cytosol. ATP:guanidinoethyyl-methyl-phosphate phosphotransferase, encoded by QZ34_RS10505 or ppk1 [WP_002209782.1].
- 4-Hydroxybenzoylformate + H+ <=> 4-Hydroxybenzaldehyde (iJN746) + CO2 in the cytosol. 4-Hydroxybenzoylformate carboxy-lyase, encoded by QZ34_RS06805.
- Chloral Hydrate + H+ + NADH => Trichloroethanol + H2O + NAD+ in the cytosol. Trichloroethanol:NAD+ Oxidoreductase (EC 1.1.1.1), encoded by WP_032466505.1 or QZ34_RS17665 or WP_038822770.1.
- 2-Hydroxy-4-hydroxymethyl-benzaldehyde + H2O + NAD+ <=> 4-Hydroxymethylsalicylate + 2 H+ + NADH in the cytosol. 4-Hydroxymethylsalicylaldehyde: NAD+ Oxidoreductase, encoded by asd [WP_002209507.1] or EL213_RS06985 [WP_002209726.1] or QZ34_RS06545.
- 1-Hydroxy-2-naphthaldehyde + H2O + NAD+ <=> 1-Hydroxy-2-naphthoate + 2 H+ + NADH in the cytosol. 1-Hydroxy-2-naphthaldehyde: NAD+ Oxidoreductase, encoded by QZ34_RS06545 or asd [WP_002209507.1] or EL213_RS06985 [WP_002209726.1].
- 6-Oxo-2-hydroxycyclohexane-1-carboxyl-CoA + H2O <=> 3-Hydroxypimelyl-CoA + H+ in the cytosol. 2-hydroxy-6-oxocyclohexane-1-carbonyl-CoA hydrolase (decyclizing), encoded by QZ34_RS03665 or WP_011192103.1.
- 4-Hydroxy-5-phenyltetrahydro-1,3-oxazin-2-one + NAD+ <=> 5-Phenyl-1,3-oxazinane-2,4-dione + H+ + NADH in the cytosol. 4-hydroxy-5-phenyltetrahydro-1,3-oxazin-2-one:NAD+ oxidoreductase, encoded by WP_038822770.1 or QZ34_RS17665 or WP_032466505.1.
- 3-Isopropylbut-3-enoyl-CoA + H2O <=> 3-Isopropylbut-3-enoic acid + CoA + 2 H+ in the cytosol. 3-Isopropylbut-3-enoyl-CoA thioesterase, encoded by QZ34_RS03665 or WP_011192103.1.
- 2-Oxocyclohexane-1-carbonyl-CoA + H2O <=> 2 H+ + Pimeloyl-CoA in the cytosol. 2-Ketocyclohexane-1-carboxyl-CoA Hydrolase, encoded by WP_011192103.1 or QZ34_RS03665.
- ATP + Deoxy-5-methylcytidylate <=> 5-Methyldeoxycytidine diphosphate + ADP in the cytosol. ATP:5-methyldeoxycytidine-5-phosphate phosphotransferase, encoded by pyrH [WP_002212133.1].
- H2O + 2-Hydroxy-3-methylbenzaldehyde + NAD+ <=> 3-Methylsalicylate + 2 H+ + NADH in the cytosol. 3-Methylsalicylaldehyde: NAD+ Oxidoreductase, encoded by EL213_RS06985 [WP_002209726.1] or asd [WP_002209507.1] or QZ34_RS06545.
- 1-Naphthaldehyde + H2O + NAD+ <=> alpha-Naphthoic acid + 2 H+ + NADH in the cytosol. 1-Naphthaldehyde: NAD+ Oxidoreductase, encoded by EL213_RS06985 [WP_002209726.1] or asd [WP_002209507.1] or QZ34_RS06545.
- 2-Naphthaldehyde + H2O + NAD+ <=> beta-Naphthoic acid + 2 H+ + NADH in the cytosol. 2-Naphthaldehyde: NAD+ Oxidoreductase, encoded by QZ34_RS06545 or EL213_RS06985 [WP_002209726.1] or asd [WP_002209507.1].
- 2-Phenyl-1,3-propanediol monocarbamate + NAD+ <=> 3-Carbamoyl-2-phenylpropionaldehyde + H+ + NADH in the cytosol. 2-phenyl-1,3-propanediol monocarbamate:NAD+ oxidoreductase, encoded by WP_032466505.1 or WP_038822770.1 or QZ34_RS17665.
- NAD+ + trans-3-Chloro-2-propene-1-ol <=> H+ + NADH + trans-3-Chloroallyl aldehyde in the cytosol. trans-3-Chloro-2-propene-1-ol:NAD+ oxidoreductase, encoded by WP_032466505.1 or WP_038822770.1 or QZ34_RS17665.
- 6-Thioinosine 5-monophosphate + H2O + NAD+ <=> 6-Thioxanthine 5-monophosphate + H+ + NADH in the cytosol. 6-thioinosine 5-monophosphate:NAD+ oxidoreductase, encoded by guaB [WP_002227862.1].
- ATP + Viomycin <=> ADP + H+ + O-Phosphoviomycin in the cytosol. ATP:viomycin O-phosphotransferase, encoded by QZ34_RS14720 or EL213_RS18895 [WP_002209089.1].

Genes: QZ34_RS17665, WP_038822770.1, WP_032466505.1, hutG, QZ34_RS19515, EL213_RS06985, asd, QZ34_RS06545, QZ34_RS06655, WP_002217781.1, EL213_RS19575, QZ34_RS14780, WP_038823254.1, cyaB, QZ34_RS04040, QZ34_RS19305, QZ34_RS07255, cysC, astD, QZ34_RS12625, purF, QZ34_RS10505, ppk1, QZ34_RS06805, QZ34_RS03665, WP_011192103.1, pyrH, guaB, QZ34_RS14720, EL213_RS18895

Subsystem: Xenobiotics metabolism